# Tryptophan metabolism - Aeromonas sp. ASNIH5
KEGG pathway aes00380
Organism: Aeromonas sp. ASNIH5 (Prokaryotes > Bacteria > other Gammaproteobacteria > Aeromonas)
The steps and any description are KEGG's general ones. This genome's genes are matched to them by orthology.
Only part of this genome's gene assignments is listed here.
Class: Metabolism > Amino acid metabolism

Reactions:
L-Tryptophan => Indole. L-Tryptophan + H2O <=> Indole + Pyruvate + Ammonia (R00673, EC 4.1.99.1). Catalysed by tryptophanase: tnaA (C2U30_14875).
3-Hydroxyanthranilate => Cinnavalininate. 2 3-Hydroxyanthranilate + 4 Oxygen <=> Cinnavalininate + 2 Superoxide + 2 Hydrogen peroxide + 2 H+ (R02670, EC 1.11.1.21). Catalysed by catalase-peroxidase: katG (C2U30_01605).
2-Oxoadipate => Glutaryl-CoA. 2-Oxoadipate + CoA + NAD+ <=> Glutaryl-CoA + CO2 + NADH + H+ (R01933, EC 1.2.1.-). Catalysed by dihydrolipoyl dehydrogenase: lpdA (C2U30_17015); 2-oxoglutarate dehydrogenase E2 component (dihydrolipoamide succinyltransferase): C2U30_04390.
Crotonoyl-CoA => (S)-3-Hydroxybutanoyl-CoA. (S)-3-Hydroxybutanoyl-CoA <=> Crotonoyl-CoA + H2O (R03026, EC 4.2.1.17). Catalysed by 3-hydroxyacyl-CoA dehydrogenase / enoyl-CoA hydratase / 3-hydroxybutyryl-CoA epimerase: fadJ (C2U30_03325); 3-hydroxyacyl-CoA dehydrogenase / enoyl-CoA hydratase / 3-hydroxybutyryl-CoA epimerase / enoyl-CoA isomerase: fadB (C2U30_15005).
(S)-3-Hydroxybutanoyl-CoA => Acetoacetyl-CoA. (S)-3-Hydroxybutanoyl-CoA + NAD+ <=> Acetoacetyl-CoA + NADH + H+ (R01975, EC 1.1.1.35). Catalysed by 3-hydroxyacyl-CoA dehydrogenase / enoyl-CoA hydratase / 3-hydroxybutyryl-CoA epimerase: fadJ; 3-hydroxyacyl-CoA dehydrogenase / enoyl-CoA hydratase / 3-hydroxybutyryl-CoA epimerase / enoyl-CoA isomerase: fadB.
Acetoacetyl-CoA => Acetyl-CoA. 2 Acetyl-CoA <=> CoA + Acetoacetyl-CoA (R00238, EC 2.3.1.9). Catalysed by acetyl-CoA C-acetyltransferase: C2U30_03390, C2U30_14280.
